5-aminoimidazole ribonucleotide biosynthesis I in an organism or community that the file does not name
Subsystem of Leptolyngbya_sp.O-77 (paromita98/RECONSTRUCTION-OF-GENOME-SCALE-METABOLIC-MODEL), a genome-scale metabolic model of an organism or community that the file does not name. It holds 5 reactions and 5 genes.

reaction | equation | compartment | EC | gene rule | PMID
rxn00790_c0: 5-phosphoribosylamine:diphosphate phospho-alpha-D-ribosyltransferase (glutamate-amidating) | H2O + L-Glutamine + PRPP → PPi + H+ + L-Glutamate + 5-Phosphoribosylamine | cytosol | 2.4.2.14 | NZ_AP017367_1_3154342_3152843 | -
rxn02895_c0: 5-Phospho-D-ribosylamine:glycine ligase (ADP-forming) | ATP + Glycine + 5-Phosphoribosylamine → Phosphate + H+ + ADP + GAR | cytosol | 6.3.4.13, 6.3.1.3 | NZ_AP017367_1_2754316_2753045 | -
rxn03004_c0: 10-Formyltetrahydrofolate:5'-phosphoribosylglycinamide formyltransferase | 10-Formyltetrahydrofolate + GAR ⇌ H+ + Tetrahydrofolate + N-Formyl-GAR | cytosol | 2.1.2.2 | - | -
rxn03084_c0: 5'-Phosphoribosylformylglycinamide:L-glutamine amido-ligase (ADP-forming) | H2O + ATP + L-Glutamine + N-Formyl-GAR → Phosphate + H+ + ADP + L-Glutamate + 5'-Phosphoribosylformylglycinamidine | cytosol | 6.3.5.3 | NZ_AP017367_1_1128060_1127377 and NZ_AP017367_1_3156939_3154765 | -
rxn02937_c0: 2-(Formamido)-N1-(5-phosphoribosyl)acetamidine cyclo-ligase (ADP-forming) | ATP + 5'-Phosphoribosylformylglycinamidine → Phosphate + H+ + ADP + AIR | cytosol | 6.3.3.1 | NZ_AP017367_1_4473164_4474153 | -